A KEGG organism pathway
Organism: Escherichia coli O104:H4 2009EL-2050 (EAEC) (Prokaryotes > Bacteria > Enterobacteria > Escherichia)
Genes are placed on KEGG's reference pathway by orthology. The organism may not use every step.

[Genes]
O3M_05050: ssDNA exonuclease RecJ [K07462; EC 3.1.-.-]
O3M_07660: hypothetical protein [K03111]
O3M_23475: single-stranded DNA-binding protein [K03111]
recF (O3M_00015): recombination protein F [K03629]
recO (O3M_06630): DNA repair protein RecO [K03584]
recR (O3M_19105): recombination protein RecR [K06187]
recA (O3M_06125): recombinase A [K03553]
O3M_24490: DNA polymerase I [K02335; EC 2.7.7.7]
ruvA (O3M_10600): Holliday junction DNA helicase RuvA [K03550]
ruvB (O3M_10605): Holliday junction DNA helicase RuvB [K03551; EC 5.6.2.4]
ruvC (O3M_10590): Holliday junction resolvase [K01159; EC 3.1.21.10]
O3M_00610: ATP-dependent DNA helicase RecG [K03655; EC 5.6.2.4]
recB (O3M_05455): exonuclease V subunit beta [K03582; EC 3.1.11.5]
recC (O3M_05445): exonuclease V subunit gamma [K03583; EC 3.1.11.5]
recD (O3M_05460): exonuclease V subunit alpha [K03581; EC 3.1.11.5]
dnaE (O3M_20550): DNA polymerase III subunit alpha [K02337; EC 2.7.7.7]
O3M_25959: DNA polymerase III [K02337; EC 2.7.7.7]
O3M_00010: DNA polymerase III subunit beta [K02338; EC 2.7.7.7]
O3M_19115: DNA polymerase III subunits gamma and tau [K02343; EC 2.7.7.7]
holA (O3M_18370): DNA polymerase III subunit delta [K02340; EC 2.7.7.7]
O3M_15040: DNA polymerase III subunit delta' [K02341; EC 2.7.7.7]
O3M_20410: DNA polymerase III subunit epsilon [K02342; EC 2.7.7.7]
O3M_25809: hypothetical protein [K02342; EC 2.7.7.7]
O3M_10705: DNA polymerase III subunit theta [K02345; EC 2.7.7.7]
O3M_22240: DNA polymerase III subunit chi [K02339; EC 2.7.7.7]
O3M_21590: DNA polymerase III subunit psi [K02344; EC 2.7.7.7]
O3M_24110: primosome assembly protein PriA [K04066; EC 5.6.2.4]
O3M_22535: primosomal replication protein N [K02686]
O3M_19130: primosomal replication protein N'' [K04067]
O3M_21630: primosomal protein DnaI [K02317]

This pathway is Homologous recombination - Escherichia coli O104:H4 2009EL-2050 (EAEC).
KEGG pathway esm03440
Class: Genetic Information Processing > Replication and repair

Homologous recombination (HR) is essential for the accurate repair of DNA double-strand breaks (DSBs), potentially lethal lesions. HR takes place in the late S-G2 phase of the cell cycle and involves the generation of a single-stranded region of DNA, followed by strand invasion, formation of a Holliday junction, DNA synthesis using the intact strand as a template, branch migration and resolution. It is investigated that RecA/Rad51 family proteins play a central role. The breast cancer susceptibility protein Brca2 and the RecQ helicase BLM (Bloom syndrome mutated) are tumor suppressors that maintain genome integrity, at least in part, through HR.
